AGORA2 Streptococcus intermedius F0395: Pyrimidine synthesis
Organism: Streptococcus intermedius F0395
22 reactions and 18 genes.

- 2 ATP + L-glutamine + H2O + Bicarbonate → 2 ADP + Carbamoyl phosphate + L-glutamate + 2 H+ + phosphate in the cytosol. Carbamoyl-Phosphate Synthase (Glutamine-Hydrolysing) (EC 6.3.5.5), encoded by 857292.4.458_4.peg or 857292.4.459_1.peg.
- L-aspartate + Carbamoyl phosphate → N-Carbamoyl-L-aspartate + H+ + phosphate in the cytosol. aspartate carbamoyltransferase (EC 2.1.3.2), encoded by 857292.4.457_5.peg.
- (S)-dihydroorotate + H2O ⇌ N-Carbamoyl-L-aspartate + H+ in the cytosol. Dihydroorotase (EC 3.5.2.3), encoded by 857292.4.607_6.peg.
- ATP + L-glutamine + H2O + UTP → ADP + CTP + L-glutamate + 2 H+ + phosphate in the cytosol. CTP Synthase (Glutamine) (EC 6.3.4.2), encoded by 857292.4.1301_19.peg.
- (S)-dihydroorotate + Fumarate → Orotate + Succinate in the cytosol. Fumarate dependent DHORD (EC 1.3.98.1), encoded by 857292.4.1543_9.peg or 857292.4.705_9.peg.
- Orotate + 5-Phospho-alpha-D-ribose 1-diphosphate → Orotidine 5-phosphate + Diphosphate in the cytosol. Orotidine-5-phosphate pyrophosphate phosphoribosyltransferase (EC 2.4.2.10), encoded by 857292.4.702_13.peg.
- H+ + Orotidine 5-phosphate → CO2 + UMP in the cytosol. Orotidine-5-Phosphate Decarboxylase (EC 4.1.1.23), encoded by 857292.4.704_14.peg.
- ATP + Uridine → ADP + H+ + UMP in the cytosol. Uridine Kinase (ATP:Uridine) (EC 2.7.1.213, 2.7.1.48), encoded by HMPREF9682_RS01810 or WP_003068781.1.
- Cytidine + dCTP → CMP + dCDP + H+ in the cytosol. cytidine kinase (dCTP:Cytidine) (EC 2.7.1.48), encoded by HMPREF9682_RS01810.
- Cytidine + dUTP → CMP + dUDP + H+ in the cytosol. cytidine kinase (dUTP:Cytidine) (EC 2.7.1.48), encoded by HMPREF9682_RS01810.
- Cytidine + dATP → CMP + dADP + H+ in the cytosol. cytidine kinase (dATP:Cytidine) (EC 2.7.1.48), encoded by HMPREF9682_RS01810.
- Cytidine + dGTP → CMP + dGDP + H+ in the cytosol. cytidine kinase (dGTP:Cytidine) (EC 2.7.1.48), encoded by HMPREF9682_RS01810.
- Cytidine + dTTP → CMP + dTDP + H+ in the cytosol. cytidine kinase (dTTP:Cytidine) (EC 2.7.1.48), encoded by HMPREF9682_RS01810.
- GTP + Uridine → GDP + H+ + UMP in the cytosol. uridine kinase (GTP:Uridine) (EC 2.7.1.48), encoded by HMPREF9682_RS01810 or WP_003068781.1.
- ITP(3-) + Uridine → H+ + IDP(3-) + UMP in the cytosol. uridine kinase (ITP:Uridine) (EC 2.7.1.48), encoded by HMPREF9682_RS01810 or WP_003068781.1.
- Uridine + UTP → H+ + UDP + UMP in the cytosol. uridine kinase (UTP:Uridine) (EC 2.7.1.48), encoded by HMPREF9682_RS01810.
- dCTP + Uridine → dCDP + H+ + UMP in the cytosol. uridine kinase (dCTP:Uridine) (EC 2.7.1.48), encoded by HMPREF9682_RS01810.
- dUTP + Uridine → dUDP + H+ + UMP in the cytosol. uridine kinase (dUTP:Uridine) (EC 2.7.1.48), encoded by HMPREF9682_RS01810.
- dATP + Uridine → dADP + H+ + UMP in the cytosol. uridine kinase (dATP:Uridine) (EC 2.7.1.48), encoded by HMPREF9682_RS01810.
- dGTP + Uridine → dGDP + H+ + UMP in the cytosol. uridine kinase (dGTP:Uridine) (EC 2.7.1.48), encoded by HMPREF9682_RS01810.
- dTTP + Uridine → dTDP + H+ + UMP in the cytosol. uridine kinase (dTTP:Uridine) (EC 2.7.1.48), encoded by HMPREF9682_RS01810.
- alpha-D-Ribose 5-phosphate + uracil ⇌ H2O + Pseudouridine 5-phosphate in the cytosol. yUMP synthetase (EC 4.2.1.70), encoded by (HMPREF9682_RS06245 and HMPREF9682_RS03650) or ((WP_003068164.1 or HMPREF9682_RS00255) and (HMPREF9682_RS05150 or HMPREF9682_RS06585) and unknown genes and HMPREF9682_RS01970 and unknown gene).